AGORA 1.03 Porphyromonas somerae DSM 23386: Methionine and cysteine metabolism
Organism: Porphyromonas somerae DSM 23386
10 reactions and 6 genes.

reaction | equation | compartment | EC | gene rule | PMID
O-acetylhomoserine (thiol)-lyase | O-Acetyl-L-homoserine + Hydrogen sulfide -> acetate + H+ + L-homocysteine | cytosol | 2.5.1.49 | 1122975.3.peg.1784 | -
O-Acetyl-L-homoserine acetate-lyase | O-Acetyl-L-homoserine + Reduced thioredoxin + thiosulfate(2-) <-> acetate + H+ + L-homocysteine + Sulfite + Oxidized thioredoxin | cytosol | - | 1122975.3.peg.1784 | -
Cystathionine Beta-Synthase | L-homocysteine + L-serine -> L-cystathionine + H2O | cytosol | 4.2.1.22 | - | -
Cystathionine G-Lyase | L-cystathionine + H2O -> 2-Oxobutanoate + L-cysteine + Ammonium | cytosol | 4.4.1.1 | - | -
cystathionine b-lyase | L-cystathionine + H2O -> L-homocysteine + Ammonium + pyruvate | cytosol | 4.4.1.8 | 1122975.3.peg.611 | -
3-Mercaptopyruvate Sulfurtransferase | hydrogen cyanide + 3-mercaptopyruvate -> H+ + pyruvate + thiocyanate | cytosol | 2.8.1.2 | g.29662.CDS.1311 | -
Methionine Adenosyltransferase | ATP + H2O + L-methionine -> S-Adenosyl-L-methionine + phosphate + Diphosphate | cytosol | 2.5.1.6 | g.29662.CDS.295 | -
S-ribosylhomocysteine cleavage enzyme | S-Ribosyl-L-homocysteine -> 4,5-dihydroxy-2,3-pentanedione + L-homocysteine | cytosol | 4.4.1.21 | - | -
O-succinylhomoserine lyase (H2S), irreversible | Hydrogen sulfide + O-Succinyl-L-homoserine -> H+ + L-homocysteine + Succinate | cytosol | 2.5.1.-, 2.5.1.48 | g.29662.CDS.1729 | -
L-Serine Ammonia-Lyase Ec:4.3.1.17 | L-serine -> Ammonium + pyruvate | cytosol | - | g.29662.CDS.482 | -

Genes: 1122975.3.peg.1784, 1122975.3.peg.611, g.29662.CDS.1311, g.29662.CDS.295, g.29662.CDS.1729, g.29662.CDS.482